Coproplasma_avistercoris_corn_gapFilled_adapted (ParkinsonLab/Chicken_microbiome): Exchange and demand reactions
Organism: an organism or community that the file does not name
123 reactions.

Boundary reactions, extracellular space, leaves the system: H2O; Glycochenodeoxycholate; Chenodiol; Glycocholate; Cholate; D-Glucose; Heme; Putrescine; Maltose; Ni2+; Spermidine; H2S2O3; Ferrichrome; H+; Uracil; Guanosine; Inosine; Adenosine; Cd2+; L-Inositol; LACT; Amylotriose; Molybdate; Puromycin; Xanthosine; L-Fucose; Deoxyguanosine; Hg2+; kdo2-lipid a; Maltotetraose; Succinate; Pb; D-Arabinose; Maltoheptaose; TRHL; Maltodextrin; D-Mannitol; beta-Lactose; Lacto-N-biose; (5beta,7alpha,12alpha)-7,12-dihydroxy-3-oxocholan-24-oate; (3beta,5beta,7alpha,12alpha)-3,7,12-trihydroxycholan-24-oate; NH3; CO2; O2; 5-Methylthio-D-ribose; Acetate; Propionate; (R)-1,2-Propanediol; 1,2-Propanediol; Acetaldehyde; HCN; DMSO; Methyl sulfide; Ethanol; Formaldehyde; D-Glyceraldehyde; H2O2; H2S; H2; indol; Nitrous oxide; NO; Propanal; (CH3)3NO; MTTL; Methane; CO; Methanol; N2; hn; n-Butanol; Acetone; 1,3-Propanediol; Glycolaldehyde; D-Ribose; Taurocholate; Taurine.

Boundary reactions, extracellular space, both ways: Glycine; Phosphate; Mn2+; Zn2+; Sulfate; Galactose; Co2+; Xylose; L-Arabinose; Thiamin; fe3; BIOT; PAN; Ca2+; Cu2+; Fe2+; K+; Na+; Mg; D-Mannose; Stachyose; Folate; Cellulose-e0; Urea; Cl-; L-Methionine; L-Cysteine; L-Tryptophan; L-Phenylalanine; L-Tyrosine; L-Alanine; L-Asparagine; L-Glutamate; L-Serine; Myristic acid; ocdca; Riboflavin; Choline; Sucrose; Maltohexaose; Maltooctaose; Maltoundecaose; Maltotridecaose; N-Acetyl-D-glucosamine.

Boundary reactions, cytosol, leaves the system: p-Cresol; Biomass.